One subsystem of SRR9219867.asm1 (Gibbons-Lab/2021_microbiome_course_data), a genome-scale metabolic model of an organism or community that the file does not name: 12 reactions and 17 genes.
The model file names no subsystems; reactions are grouped by the subsystem or pathway that their identifiers have in BiGG, VMH, KEGG or MetaCyc, so a group may be only a fragment of its pathway.

1. Methylcrotonoyl-CoA carboxylase, EC 6.4.1.4
   3-Methylbut-2-enoyl-CoA + ATP + Bicarbonate → 3-Methylglutaconyl-CoA + ADP + H+ + Phosphate  (cytosol)
   Genes: k141_145_19
   KEGG R04138; MetaNetX MNXR101411

2. Methylglutaconyl-CoA hydratase, EC 4.2.1.18
   3-Methylglutaconyl-CoA + H2O ⇌ Hydroxymethylglutaryl CoA  (cytosol)
   Genes: k141_105_5 or k141_91_78
   MetaNetX MNXR101513

3. MCTC_1
   3-Methylbut-2-enoyl-CoA + ATP + Bicarbonate → 3-Methylglutaconyl-CoA + ADP + Phosphate + H+  (cytosol)
   Genes: k141_84_61

4. 2-oxoisovalerate dehydrogenase (acylating; 4-methyl-2-oxopentaoate), EC 1.2.1.25
   4-Methyl-2-oxopentanoate + CoA + NAD+ ⇌ CO2 + Isovaleryl-CoA + NADH  (cytosol)
   Genes: (k141_203_160 and k141_217_3) or (k141_217_3 and k141_256_22) or (k141_256_21 and k141_256_22)
   Rhea 25177, 25178; KEGG R01651; MetaNetX MNXR102172

5. 2-oxoisovalerate dehydrogenase (acylating; 3-methyl-2-oxobutanoate), EC 1.2.1.25
   3-Methyl-2-oxobutanoate + CoA + NAD+ → CO2 + Isobutyryl-CoA + NADH  (cytosol)
   Genes: (k141_203_160 and k141_217_3) or (k141_217_3 and k141_256_22) or (k141_256_21 and k141_256_22)
   Rhea 13997, 13998; KEGG R01210; MetaNetX MNXR102173

6. R02661
   FAD + Isobutyryl-CoA ⇌ 2-Methylprop-2-enoyl-CoA + FADH2  (cytosol)
   Genes: k141_234_1

7. 3-hydroxyacyl-CoA dehydratase (3-hydroxyisobutyryl-CoA) (mitochondria), EC 4.2.1.17
   2-Methylprop-2-enoyl-CoA + H2O → (S)-3-Hydroxyisobutyryl-CoA  (cytosol)
   Genes: k141_105_5 or k141_282_75 or k141_91_78
   Rhea 31175, 31176; KEGG R04224; MetaNetX MNXR138263

8. 2-oxoisovalerate dehydrogenase (acylating; 3-methyl-2-oxopentanoate), EC 1.2.1.25
   (S)-3-Methyl-2-oxopentanoate + CoA + NAD+ → 2-Methylbutanoyl-CoA + CO2 + NADH  (cytosol)
   Genes: (k141_203_160 and k141_217_3) or (k141_217_3 and k141_256_22) or (k141_256_21 and k141_256_22)
   Rhea 30907, 30908; MetaNetX MNXR102174

9. 2-oxoisovalerate dehydrogenase (acylating; 3-methyl-2-oxopentanoate), EC 1.3.99.3
   2-Methylbutanoyl-CoA + FAD → Trans-2-Methylbut-2-enoyl-CoA + FADH2  (cytosol)
   Genes: k141_234_1
   Rhea 43780, 43781; MetaNetX MNXR95306

10. 2 Methylprop 2 enoyl CoA  2 Methylbut 2 enoyl CoA, EC 4.2.1.17
   Trans-2-Methylbut-2-enoyl-CoA + H2O → (S)-3-Hydroxy-2-methylbutyryl-CoA  (cytosol)
   Genes: k141_105_5 or k141_20_6 or k141_282_75 or k141_91_78
   Rhea 31119, 31120; KEGG R04204; MetaNetX MNXR97894

11. 3 hydroxyacyl CoA dehydrogenase  2 Methylacetoacetyl CoA, EC 1.1.1.178, 1.1.1.35
   (S)-3-Hydroxy-2-methylbutyryl-CoA + NAD+ ⇌ 2-Methyl-3-acetoacetyl-CoA + H+ + NADH  (cytosol)
   Genes: k141_225_51 or k141_53_1 or k141_84_91
   Rhea 13281, 13282; KEGG R04203; MetaNetX MNXR100550

12. 2-Methylacetyl-CoA thiolase, EC 2.3.1.16, 2.3.1.9
   2-Methyl-3-acetoacetyl-CoA + CoA → Acetyl-CoA + Propanoyl-CoA  (cytosol)
   Genes: k141_84_90 or k141_91_158 or k141_91_34
   Rhea 30719, 30720; KEGG R00927; MetaNetX MNXR95195

Genes: k141_234_1, k141_105_5, k141_282_75, k141_91_78, k141_20_6, k141_225_51, k141_53_1, k141_84_91, k141_84_90, k141_91_158, k141_91_34, k141_145_19, k141_84_61, k141_203_160, k141_217_3, k141_256_22, k141_256_21

Subsystem: Valine, leucine and isoleucine degradation